AGORA2 Mycobacterium avium subsp paratuberculosis MAP4: Sphingolipid metabolism
Organism: Mycobacterium avium subsp paratuberculosis MAP4
3 reactions and 2 genes.
Reactions are grouped by the subsystem they have in other AGORA2 strains.

1. N-Acetyl-D-galactosaminyl-(N-acetylneuraminyl)-D-galactosyl-D-glucosylceramide Hydrolase
   N-Acetyl-D-galactosaminyl-1,4-beta-N-acetylneuraminyl-2,3-alpha-D- galactosyl-1,4-beta-D-glucosylceramide + H2O <=> N-acetylneuraminate + GA2  (cytoplasm)
   Genes: MAP4_RS00700 or WP_003879141.1

2. (N-Acetylneuraminyl)-D-galactosyl-D-glucosylceramide hydrolase
   beta-D-Galactosyl-1,4-beta-D-glucosylceramide + N-acetylneuraminate <=> alpha-N-acetylneuraminosyl-(2->3)-beta-D-galactosyl-(1->4)-beta-D-glucosylceramide(1-) + H2O  (cytoplasm)
   Genes: WP_003879141.1 or MAP4_RS00700

3. Sialidase, Cytosol (Neu2)
   N-acetylneuraminosyl-D-galactosyl-N-acetyl-D-galactosaminyl-(N-acetylneuraminosyl)-D-galactosyl-D-glucosylceramide dianion + H2O => N-acetylneuraminate + ganglioside GM1  (cytoplasm)
   Genes: MAP4_RS00700 or WP_003879141.1